Nucleotide sugar metabolism in Helicobacter pylori HP250AFiii
Subsystem of AGORA2 Helicobacter pylori HP250AFiii, a genome-scale metabolic model of Helicobacter pylori HP250AFiii, version 2.01. It holds 4 reactions and 3 genes.
Reactions are grouped by the subsystem they have in other AGORA2 strains.

1. GTP:alpha-D-glucose-1-phosphate guanylyltransferase
   D-Glucose 1-phosphate + GTP + proton -> GDP-glucose + Diphosphate  (cytoplasm)
   Genes: WP_001949873.1 or HMPREF1439_RS08770

2. Glucose-1-Phosphate Thymidylyltransferase, EC 2.7.7.24
   dTTP + D-Glucose 1-phosphate + proton -> dTDP-glucose(2-) + Diphosphate  (cytoplasm)

3. DTDPglucose 4, 6-Dehydratase, EC 4.2.1.46
   dTDP-glucose(2-) -> dTDP-4-dehydro-6-deoxy-alpha-D-glucose(2-) + Water  (cytoplasm)

4. UDP-4-amino-4-deoxy-L-arabinose--oxoglutarate aminotransferase
   L-glutamate + UDP-4-ketopentose <-> 2-Oxoglutarate + UDP-4-amino-4-deoxy-L-arabinose  (cytoplasm)
   Genes: WP_001949190.1